KB18 (AGStecher/OMM12-Resource): 3-hydroxypropanoate cycle
Organism: Acutalibacter muris
4 reactions and 4 genes.

reaction | equation | compartment | EC | gene rule | PMID
3-oxopropanoate:NADP+ oxidoreductase (CoA-malonylating) | NADP + CoA + 3-Oxopropanoate ⇌ H+ + NADPH + Malonyl-CoA | cytosol | 1.2.1.18 | QQR29903_1 | -
Acetyl-CoA carbon-dioxide ligase | Acetyl-CoA + carboxybiotin → Malonyl-CoA + BIOT | cytosol | 2.1.3.15 | QQR28493_1 and QQR28494_1 | -
biotin-carboxyl-carrier-protein:carbon-dioxide ligase (ADP-forming) | ATP + H2CO3 + Holo-[carboxylase] → H+ + ADP + Phosphate + Carboxybiotin-carboxyl-carrier protein | cytosol | 6.3.4.14 | QQR28495_1 | -
Acetyl-CoA:carbon-dioxide ligase (ADP-forming) | Acetyl-CoA + Carboxybiotin-carboxyl-carrier protein → Malonyl-CoA + Holo-[carboxylase] | cytosol | 2.1.3.15 | QQR28493_1 and QQR28494_1 | -